Pentose phosphate pathway in an organism that the file does not name
Subsystem of Eubacterium_biforme (ChildrenGutMicrobialGEMs), a genome-scale metabolic model of an organism that the file does not name. It holds 9 reactions.

- deoxyribose-1-phosphate ⇌ deoxyribose-5-phosphate in the cytosol. 2-Deoxy-D-ribose 1-phosphate 1,5-phosphomutase (EC 5.4.2.7), no gene assigned.
- deoxyribose-5-phosphate ⇌ Acetaldehyde + Glyceraldehyde3-phosphate in the cytosol. 2-Deoxy-D-ribose-5-phosphate acetaldehyde-lyase (EC 4.1.2.4), no gene assigned.
- Glyceraldehyde3-phosphate + Sedoheptulose7-phosphate ⇌ D-Xylulose5-phosphate + ribose-5-phosphate in the cytosol. Sedoheptulose-7-phosphate:D-glyceraldehyde-3-phosphate (EC 2.2.1.1), no gene assigned.
- ATP + ribose-5-phosphate ⇌ AMP + PRPP in the cytosol. ATP:D-ribose-5-phosphate pyrophosphotransferase (EC 2.7.6.1), no gene assigned.
- ribose-5-phosphate ⇌ D-Ribulose5-phosphate in the cytosol. D-Ribose-5-phosphate ketol-isomerase (EC 5.3.1.6), no gene assigned.
- D-Ribulose5-phosphate ⇌ D-Xylulose5-phosphate in the cytosol. D-Ribulose-5-phosphate 3-epimerase (EC 5.1.3.1), no gene assigned.
- Ribose 1-phosphate ⇌ ribose-5-phosphate in the cytosol. D-Ribose 1,5-phosphomutase (EC 5.4.2.2), no gene assigned.
- Glyceraldehyde3-phosphate + Sedoheptulose7-phosphate ⇌ D-fructose-6-phosphate + D-Erythrose4-phosphate in the cytosol. Sedoheptulose-7-phosphate:D-glyceraldehyde-3-phosphate (EC 2.2.1.2), no gene assigned.
- 2-Keto-3-deoxy-6-phosphogluconate ⇌ Glyceraldehyde3-phosphate + Pyruvate in the cytosol. 2-dehydro-3-deoxy-D-gluconate-6-phosphate (EC 4.1.2.-), no gene assigned.